Lactobacillus_SEED_model (itsamit/BovineGut): Exchange and demand reactions
Organism: an organism or community that the file does not name
75 reactions.

Boundary reactions, cytosol_0, both ways: 4-5-dihydroxy-2-3-pentanedione; glycogen(n-1); Biomass.
Boundary reactions, extracellular_0, both ways: L-methionine R-oxide; Pb; Glycine; H+; Salicin; Cd2+; GLUM; D-Fructose; Glycerol-3-phosphate; H2O; Cu2+; D-Mannitol; NH3; L-Arginine; Ornithine; Maltose; Glycerol; Phosphate; L-Methionine; Zn2+; Sucrose; Dulcose; D-Serine; L-Serine; D-Methionine; N-Acetyl-D-glucosamine; Ursin; XAN; Allantoin; Riboflavin; Sorbitol; D-Alanine; Cytosine; Mg; D-Mannose; Thiamin; L-Lysine; fe3; Na+; Mn2+; Co2+; L-Methionine S-oxide; Hg2+; D-Glucose; TRHL; HYXN; BIOT; O2; Uracil; K+; CELB; CO2; Cys-Gly; Folate; Cl-; Gly-Leu; CoA; Oxidized glutathione; Heme; L-Valine; Ca2+; L-Isoleucine; L-Tryptophan; Menaquinone 7; Sulfate; Gly-Phe; Spermidine; L-Tyrosine; ocdca; H2S; N2.
Boundary reactions, extracellular_0, leaves the system: Cellulose.